Tyrosine metabolism in Haemophilus haemolyticus M19501
Subsystem of AGORA 1.03 Haemophilus haemolyticus M19501, a genome-scale metabolic model of Haemophilus haemolyticus M19501. It holds 6 reactions and 6 genes.

1. 3-Hydroxy-L-Tyrosine Carboxy-Lyase, EC 4.1.1.28
   L-dopa + proton -> carbon dioxide + dopaminium(1+)  (cytosol)
   Genes: g.23309.CDS.1520

2. Arogenate dehydrogenase (NAD+)
   L-Arogenate + Nicotinamide adenine dinucleotide <-> carbon dioxide + Nicotinamide adenine dinucleotide - reduced + L-tyrosine  (cytosol)
   Genes: 1028803.3.peg.1394 or 1028803.3.peg.981

3. L-Tyrosine Carboxy-Lyase, EC 4.1.1.25, 4.1.1.28
   proton + L-tyrosine -> carbon dioxide + tyraminium  (cytosol)
   Genes: g.23309.CDS.1520

4. Tyrosine Transaminase, EC 2.6.1.1, 2.6.1.5, 2.6.1.57
   2-Oxoglutarate + L-tyrosine <-> 3-(4-hydroxyphenyl)pyruvate + L-glutamate(1-)  (cytosol)
   Genes: 1028803.3.peg.321

5. prephenate dehydrogenase, EC 1.3.1.12
   Nicotinamide adenine dinucleotide + Prephenate -> 3-(4-hydroxyphenyl)pyruvate + carbon dioxide + Nicotinamide adenine dinucleotide - reduced  (cytosol)
   Genes: 1028803.3.peg.1394 or 1028803.3.peg.981

6. PrephenateNADP+ oxidoreductase(decarboxylating), EC 1.3.1.13
   Nicotinamide adenine dinucleotide phosphate + Prephenate -> 3-(4-hydroxyphenyl)pyruvate + carbon dioxide + Nicotinamide adenine dinucleotide phosphate - reduced  (cytosol)
   Genes: g.23309.CDS.816 or g.23309.CDS.1514

Genes: g.23309.CDS.1520, 1028803.3.peg.1394, 1028803.3.peg.981, g.23309.CDS.816, g.23309.CDS.1514, 1028803.3.peg.321